One subsystem of P3_H5 (Mvgnu/glyclact), a genome-scale metabolic model of an organism or community that the file does not name: 16 reactions and 20 genes.
The model file names no subsystems; reactions are grouped by the subsystem or pathway that their identifiers have in BiGG, VMH, KEGG or MetaCyc, so a group may be only a fragment of its pathway.

- 4-Hydroxy-L-threonine ⇌ Glycolaldehyde + Glycine in the cytosol. 4-hydroxy-L-threonine aldolase, encoded by GLKHGKOO_00974.
- L-Serine + 5,6,7,8-Tetrahydrofolate ⇌ Glycine + H2O + 5,10-Methylenetetrahydrofolate in the cytosol. Glycine hydroxymethyltransferase, reversible (EC 2.1.2.1), encoded by GLKHGKOO_03452.
- Acetyl-CoA + Glycine ⇌ L-2-Amino-3-oxobutanoate + CoA in the cytosol. Glycine C-acetyltransferase (EC 2.3.1.29, 2.3.1.37), encoded by GLKHGKOO_02887.
- (S)-2-Hydroxyglutarate + NAD+ ⇌ 2-Oxoglutarate + H+ + NADH in the cytosol. (S)-alpha-hydroxyglutarate dehydrogenase (EC 1.1.1.272, 1.1.1.399), encoded by GLKHGKOO_00398.
- NADP+ + D-Serine ⇌ 2-Aminomalonate semialdehyde + H+ + NADPH in the cytosol. D-serine dehydrogenase, encoded by GLKHGKOO_01700.
- NADP+ + L-Serine ⇌ 2-Aminomalonate semialdehyde + H+ + NADPH in the cytosol. L-serine dehydrogenase (EC 1.1.1.276), encoded by GLKHGKOO_01668 or GLKHGKOO_01700 or GLKHGKOO_02930.
- ATP + (R)-Glycerate → D-Glycerate 2-phosphate + ADP + H+ in the cytosol. Glycerate kinase (EC 2.7.1.165, 2.7.1.31), encoded by GLKHGKOO_00158.
- 3-Phospho-D-glycerate + NAD+ → 3-Phosphohydroxypyruvate + H+ + NADH in the cytosol. Phosphoglycerate dehydrogenase (EC 1.1.1.95), encoded by GLKHGKOO_00398.
- 3-Phosphohydroxypyruvate + L-Glutamate → 2-Oxoglutarate + O-Phospho-L-serine in the cytosol. Phosphoserine transaminase (EC 2.6.1.52), encoded by GLKHGKOO_00940.
- H2O + O-Phospho-L-serine → Phosphate + L-Serine in the cytosol. Phosphoserine phosphatase (L-serine) (EC 3.1.3.3), encoded by GLKHGKOO_02639 or GLKHGKOO_03076.
- L-Serine → Ammonium + Pyruvate in the cytosol. L-serine deaminase (EC 4.3.1.15, 4.3.1.17, 4.3.1.19), encoded by GLKHGKOO_00161 or GLKHGKOO_00493 or GLKHGKOO_03272 or (GLKHGKOO_00493 and GLKHGKOO_03272).
- H2O + O-Phospho-L-serine → Phosphate + L-Serine in the periplasm. Phospho-L-serine phosphatase (periplasmic) (EC 3.1.3.3), encoded by GLKHGKOO_02131 or GLKHGKOO_03800.
- H2O + O2 + Sarcosine → Formaldehyde + Glycine + Hydrogen peroxide in the cytosol. Sarcosine oxidase (EC 1.5.3.1), encoded by GLKHGKOO_00821.
- D-Serine → Ammonium + Pyruvate in the cytosol. D-serine deaminase (EC 4.3.1.18), encoded by GLKHGKOO_02968.
- (S)-2-Hydroxyglutarate + O2 → 2-Oxoglutarate + Hydrogen peroxide in the cytosol. S-2-hydroxyglutarate oxidase, no gene assigned.
- NAD+ + L-Threonine → L-2-Amino-3-oxobutanoate + H+ + NADH in the cytosol. L-threonine dehydrogenase (EC 1.1.1.103), encoded by GLKHGKOO_02886 or GLKHGKOO_03619.

Genes: GLKHGKOO_00974, GLKHGKOO_00398, GLKHGKOO_01700, GLKHGKOO_03452, GLKHGKOO_02887, GLKHGKOO_00158, GLKHGKOO_01668, GLKHGKOO_02930, GLKHGKOO_00940, GLKHGKOO_02639, GLKHGKOO_03076, GLKHGKOO_02131, GLKHGKOO_03800, GLKHGKOO_00821, GLKHGKOO_02968, GLKHGKOO_00161, GLKHGKOO_00493, GLKHGKOO_03272, GLKHGKOO_02886, GLKHGKOO_03619

Subsystem: Glycine and Serine Metabolism